norspermidine biosynthesis in an organism or community that the file does not name
Subsystem of L_lactis_310 (DriesClose/Validation-PaRMMoSaHN), a genome-scale metabolic model of an organism or community that the file does not name. It holds 3 reactions and 3 genes.

1. ATP:L-aspartate 4-phosphotransferase, EC 2.7.2.4
   ATP + L-Aspartate <=> ADP + 4-Phospho-L-aspartate  (cytosol)
   Genes: MAHDIM_04450

2. L-Aspartate-4-semialdehyde:NADP+ oxidoreductase (phosphorylating), EC 1.2.1.11
   Phosphate + NADP + L-Aspartate4-semialdehyde <=> H+ + NADPH + 4-Phospho-L-aspartate  (cytosol)
   Genes: MAHDIM_09135

3. L-2,4-diaminobutyrate:2-oxoglutarate 4-aminotransferase, EC 2.6.1.76
   L-Glutamate + L-Aspartate4-semialdehyde <=> 2-Oxoglutarate + L-2,4-Diaminobutyrate  (cytosol)
   Genes: MAHDIM_04745

Genes: MAHDIM_04450, MAHDIM_09135, MAHDIM_04745